# Metabolic pathways - Ralstonia insidiosa (part 4 of 9)
KEGG pathway rin01100
Organism: Ralstonia insidiosa (Prokaryotes > Bacteria > Betaproteobacteria > Ralstonia)
Derived from the reference map by orthology, which does not show that the pathway is active here.

## Guanine ribonucleotide degradation, GMP => Urate (module M00959, complete in this genome)
2) Guanosine <=> Guanine. Guanosine + Orthophosphate <=> Guanine + alpha-D-Ribose 1-phosphate (R02147, EC 2.4.2.1). Catalysed by purine-nucleoside/S-methyl-5'-thioadenosine phosphorylase / adenosine deaminase: ACS15_1567; purine/pyrimidine-nucleoside phosphorylase: ACS15_2851.
3) Guanine <=> Xanthine. Guanine + H2O <=> Xanthine + Ammonia (R01676, EC 3.5.4.3). Catalysed by guanine deaminase: guaD (ACS15_1063), ACS15_5658.
4) Xanthine <=> Urate. Reaction R02103 (xdhA, xdhB), as in step 1 of module M00546.

## UDP-MurNAc biosynthesis, anhMurNAc => UDP-MurNAc (module M00996, complete in this genome)
1) 1,6-Anhydro-N-acetyl-beta-muramate <=> N-Acetylmuramic acid 6-phosphate. ATP + 1,6-Anhydro-N-acetyl-beta-muramate + H2O <=> ADP + N-Acetylmuramic acid 6-phosphate (R12755, EC 2.7.1.170). Catalysed by anhydro-N-acetylmuramic acid kinase: ACS15_0498.
2) N-Acetylmuramic acid 6-phosphate <=> N-Acetylmuramate. N-Acetylmuramic acid 6-phosphate + H2O <=> N-Acetylmuramate + Orthophosphate (R11785, EC 3.1.3.105). Catalysed by N-acetyl-D-muramate 6-phosphate phosphatase: ACS15_2511.
3) N-Acetylmuramate <=> N-Acetylmuramic acid alpha-1-phosphate. N-Acetylmuramate + ATP <=> N-Acetylmuramic acid alpha-1-phosphate + ADP (R11024, EC 2.7.1.221). Catalysed by N-acetylmuramate 1-kinase: ACS15_0519.
4) N-Acetylmuramic acid alpha-1-phosphate <=> UDP-N-acetylmuramate. N-Acetylmuramic acid alpha-1-phosphate + UTP <=> UDP-N-acetylmuramate + Diphosphate (R11025, EC 2.7.7.99). Catalysed by N-acetyl-alpha-D-muramate 1-phosphate uridylyltransferase: ACS15_0516.

## Serine biosynthesis, glycerate-3P => serine (module M00020, complete in this genome)
1) 3-Phospho-D-glycerate <=> 3-Phosphonooxypyruvate. 3-Phospho-D-glycerate + NAD+ <=> 3-Phosphonooxypyruvate + NADH + H+ (R01513, EC 1.1.1.95). Catalysed by D-3-phosphoglycerate dehydrogenase / 2-oxoglutarate reductase: ACS15_3887, ACS15_5614, ACS15_5728.
2) 3-Phosphonooxypyruvate <=> O-Phospho-L-serine. O-Phospho-L-serine + 2-Oxoglutarate <=> 3-Phosphonooxypyruvate + L-Glutamate (R04173, EC 2.6.1.52). Catalysed by phosphoserine aminotransferase: serC (ACS15_2505).
3) O-Phospho-L-serine <=> L-Serine. O-Phospho-L-serine + H2O <=> L-Serine + Orthophosphate (R00582, EC 3.1.3.3). Catalysed by phosphoserine phosphatase: serB (ACS15_1581).

## Phenylalanine biosynthesis, chorismate => phenylpyruvate => phenylalanine (module M00024, complete in this genome)
1) Chorismate <=> Prephenate (R01715, EC 5.4.99.5). Catalysed by chorismate mutase: ACS15_5296; chorismate mutase / prephenate dehydratase: pheA (ACS15_2504).
2) Prephenate <=> Phenylpyruvate. Prephenate <=> Phenylpyruvate + H2O + CO2 (R01373, EC 4.2.1.51, 4.2.1.91). Catalysed by cyclohexadienyl dehydratase: pheC (ACS15_2802); chorismate mutase / prephenate dehydratase: pheA.
3) Phenylpyruvate <=> L-Phenylalanine. L-Phenylalanine + 2-Oxoglutarate <=> Phenylpyruvate + L-Glutamate (R00694, EC 2.6.1.1, 2.6.1.57, 2.6.1.9). Catalysed by aspartate aminotransferase: ACS15_0697, ACS15_5776; aspartate aminotransferase: ACS15_0804; histidinol-phosphate aminotransferase: ACS15_2503, ACS15_3310, ACS15_3468; aromatic-amino-acid transaminase: ACS15_2391, ACS15_4327.

## Proline biosynthesis, glutamate => proline (module M00015, complete in this genome)
1) L-Glutamate <=> L-Glutamyl 5-phosphate. ATP + L-Glutamate <=> ADP + L-Glutamyl 5-phosphate (R00239, EC 2.7.2.11). Catalysed by glutamate 5-kinase: proB (ACS15_3115).
2) L-Glutamyl 5-phosphate <=> L-Glutamate 5-semialdehyde. L-Glutamate 5-semialdehyde + Orthophosphate + NADP+ <=> L-Glutamyl 5-phosphate + NADPH + H+ (R03313, EC 1.2.1.41). Catalysed by glutamate-5-semialdehyde dehydrogenase: proA (ACS15_3022).
3) L-Glutamate 5-semialdehyde <=> (S)-1-Pyrroline-5-carboxylate. L-Glutamate 5-semialdehyde <=> (S)-1-Pyrroline-5-carboxylate + H2O (R03314). Non-enzymatic.
4) (S)-1-Pyrroline-5-carboxylate <=> L-Proline. L-Proline + NADP+ <=> (S)-1-Pyrroline-5-carboxylate + NADPH + H+ (R01251, EC 1.5.1.2). Catalysed by pyrroline-5-carboxylate reductase: proC (ACS15_2932).

## UDP-Glc biosynthesis, Glc => UDP-Glc (module M00549, complete in this genome)
1) alpha-D-Glucose <=> alpha-D-Glucose 6-phosphate. ATP + alpha-D-Glucose <=> ADP + alpha-D-Glucose 6-phosphate (R01786, EC 2.7.1.2). Catalysed by glucokinase: glk (ACS15_5325).
2) alpha-D-Glucose 6-phosphate <=> D-Glucose 1-phosphate. D-Glucose 1-phosphate <=> alpha-D-Glucose 6-phosphate (R00959, EC 5.4.2.2). Catalysed by phosphomannomutase / phosphoglucomutase: ACS15_0778.
3) D-Glucose 1-phosphate <=> UDP-glucose. UTP + D-Glucose 1-phosphate <=> Diphosphate + UDP-glucose (R00289, EC 2.7.7.9). Catalysed by UTP--glucose-1-phosphate uridylyltransferase: ACS15_0931, ACS15_5462.

## Betaine biosynthesis, choline => betaine (module M00555, complete in this genome)
1) Choline <=> Betaine aldehyde. Choline + Acceptor <=> Betaine aldehyde + Reduced acceptor (R01025, EC 1.1.99.1). Catalysed by choline dehydrogenase: betA (ACS15_0250).
2) Betaine aldehyde <=> Betaine. Betaine aldehyde + NAD+ + H2O <=> Betaine + NADH + 2 H+ (R02565, EC 1.2.1.8). Catalysed by betaine-aldehyde dehydrogenase: gbsA (ACS15_0249). Alternatively: Betaine aldehyde + NADP+ + H2O <=> Betaine + NADPH + 2 H+ (R02566, EC 1.2.1.8). Catalysed by betaine-aldehyde dehydrogenase: gbsA.

## Phosphatidylethanolamine (PE) biosynthesis, PA => PS => PE (module M00093, complete in this genome)
1) Phosphatidate <=> CDP-diacylglycerol. CTP + Phosphatidate <=> Diphosphate + CDP-diacylglycerol (R01799, EC 2.7.7.41). Catalysed by phosphatidate cytidylyltransferase: ACS15_1945.
2) CDP-diacylglycerol <=> Phosphatidylserine. CDP-diacylglycerol + L-Serine <=> CMP + Phosphatidylserine (R01800, EC 2.7.8.8). Catalysed by CDP-diacylglycerol---serine O-phosphatidyltransferase: pssA (ACS15_1089).
3) Phosphatidylserine <=> Phosphatidylethanolamine. Phosphatidylserine <=> Phosphatidylethanolamine + CO2 (R02055, EC 4.1.1.65). Catalysed by phosphatidylserine decarboxylase: ACS15_1088.

## Arginine biosynthesis, ornithine => arginine (module M00844, complete in this genome)
1) Carbamoyl phosphate + L-Ornithine <=> L-Citrulline. Carbamoyl phosphate + L-Ornithine <=> Orthophosphate + L-Citrulline (R01398, EC 2.1.3.3). Catalysed by ornithine carbamoyltransferase: argF (ACS15_2853).
2) L-Citrulline + L-Aspartate <=> N-(L-Arginino)succinate. ATP + L-Citrulline + L-Aspartate <=> AMP + Diphosphate + N-(L-Arginino)succinate (R01954, EC 6.3.4.5). Catalysed by argininosuccinate synthase: argG (ACS15_2852).
3) N-(L-Arginino)succinate <=> L-Arginine + Fumarate. N-(L-Arginino)succinate <=> Fumarate + L-Arginine (R01086, EC 4.3.2.1). Catalysed by argininosuccinate lyase: argH (ACS15_2606).

## GDP-Man biosynthesis, Fru-6P => GDP-Man (module M01000, complete in this genome)
1) D-Fructose 6-phosphate <=> D-Mannose 6-phosphate. D-Mannose 6-phosphate <=> D-Fructose 6-phosphate (R00772, EC 5.3.1.8). Catalysed by mannose-1-phosphate guanylyltransferase / mannose-6-phosphate isomerase: ACS15_2513.
2) D-Mannose 6-phosphate <=> D-Mannose 1-phosphate (R01818, EC 5.4.2.8). Catalysed by phosphomannomutase / phosphoglucomutase: ACS15_0778.
3) D-Mannose 1-phosphate <=> GDP-mannose. GTP + D-Mannose 1-phosphate <=> Diphosphate + GDP-mannose (R00885, EC 2.7.7.13). Catalysed by mannose-1-phosphate guanylyltransferase / mannose-6-phosphate isomerase: ACS15_2513.

## GDP-6-deoxy-Tal biosynthesis, GDP-Man => GDP-6-deoxy-Tal (module M01019, complete in this genome)
1) GDP-mannose <=> GDP-4-dehydro-6-deoxy-D-mannose. GDP-mannose <=> GDP-4-dehydro-6-deoxy-D-mannose + H2O (R00888, EC 4.2.1.47). Catalysed by GDPmannose 4,6-dehydratase: gmd (ACS15_2521).
2) GDP-4-dehydro-6-deoxy-D-mannose <=> GDP-6-deoxy-D-talose. GDP-6-deoxy-D-talose + NAD+ <=> GDP-4-dehydro-6-deoxy-D-mannose + NADH + H+ (R03396, EC 1.1.1.135). Catalysed by GDP-6-deoxy-D-talose 4-dehydrogenase: ACS15_2522. Alternatively: GDP-6-deoxy-D-talose + NADP+ <=> GDP-4-dehydro-6-deoxy-D-mannose + NADPH + H+ (R03398, EC 1.1.1.135). Catalysed by GDP-6-deoxy-D-talose 4-dehydrogenase: ACS15_2522.

## Glutathione biosynthesis, glutamate => glutathione (module M00118, complete in this genome)
1) L-Glutamate <=> gamma-L-Glutamyl-L-cysteine. ATP + L-Glutamate + L-Cysteine <=> ADP + Orthophosphate + gamma-L-Glutamyl-L-cysteine (R00894, EC 6.3.2.2). Catalysed by glutamate---cysteine ligase: gshA (ACS15_0307); glutamate---cysteine ligase / carboxylate-amine ligase: ACS15_3595.
2) gamma-L-Glutamyl-L-cysteine <=> Glutathione. ATP + gamma-L-Glutamyl-L-cysteine + Glycine <=> ADP + Orthophosphate + Glutathione (R00497, EC 6.3.2.3). Catalysed by glutathione synthase: gshB (ACS15_0308).

## Phosphate acetyltransferase-acetate kinase pathway, acetyl-CoA => acetate (module M00579, complete in this genome)
1) Acetyl-CoA <=> Acetyl phosphate. Acetyl-CoA + Orthophosphate <=> CoA + Acetyl phosphate (R00230, EC 2.3.1.8). Catalysed by phosphate acetyltransferase: ACS15_4571.
2) Acetyl phosphate <=> Acetate. ATP + Acetate <=> ADP + Acetyl phosphate (R00315, EC 2.7.2.1). Catalysed by acetate kinase: ackA (ACS15_4570).

## Proline degradation, proline => glutamate (module M00970, complete in this genome)
1) L-Proline <=> (S)-1-Pyrroline-5-carboxylate. L-Proline + Quinone <=> (S)-1-Pyrroline-5-carboxylate + Hydroquinone (R01253, EC 1.5.5.2). Catalysed by RHH-type transcriptional regulator, proline utilization regulon repressor / proline dehydrogenase / delta 1-pyrroline-5-carboxylate dehydrogenase: ACS15_3598.
2) (S)-1-Pyrroline-5-carboxylate <=> L-Glutamate 5-semialdehyde. L-Glutamate 5-semialdehyde <=> (S)-1-Pyrroline-5-carboxylate + H2O (R03314). Non-enzymatic.
3) L-Glutamate 5-semialdehyde <=> L-Glutamate. L-Glutamate 5-semialdehyde + NADP+ + H2O <=> L-Glutamate + NADPH + H+ (R13148, EC 1.2.1.88). Catalysed by RHH-type transcriptional regulator, proline utilization regulon repressor / proline dehydrogenase / delta 1-pyrroline-5-carboxylate dehydrogenase: ACS15_3598.

## Catechol meta-cleavage, catechol => acetyl-CoA / 4-methylcatechol => propanoyl-CoA (module M00569, partly present)
1) Catechol <=> 2-Hydroxymuconate semialdehyde. Reaction R00816. No gene is listed for this step.
2) 2-Hydroxymuconate semialdehyde <=> 2-Hydroxymuconate. 2-Hydroxymuconate semialdehyde + NAD+ + H2O <=> 2-Hydroxymuconate + NADH + H+ (R02762, EC 1.2.1.85). Catalysed by aminomuconate-semialdehyde/2-hydroxymuconate-6-semialdehyde dehydrogenase: ACS15_4686.
3) 2-Hydroxymuconate <=> gamma-Oxalocrotonate (R03966, EC 5.3.2.6). Catalysed by 4-oxalocrotonate tautomerase: dmpI (ACS15_2552), ACS15_5397.
4) gamma-Oxalocrotonate <=> 2-Hydroxy-2,4-pentadienoate. gamma-Oxalocrotonate <=> 2-Hydroxy-2,4-pentadienoate + CO2 (R02602, EC 4.1.1.77). Catalysed by 2-oxo-3-hexenedioate decarboxylase: amnE (ACS15_4682).
5) 2-Hydroxy-2,4-pentadienoate <=> 4-Hydroxy-2-oxopentanoate. 2-Hydroxy-2,4-pentadienoate + H2O <=> 4-Hydroxy-2-oxopentanoate (R02601, EC 4.2.1.80). Catalysed by 2-keto-4-pentenoate hydratase: amnF (ACS15_4685); 2-oxopent-4-enoate/cis-2-oxohex-4-enoate hydratase: dmpE (ACS15_4354).
6) 4-Hydroxy-2-oxopentanoate <=> Pyruvate + Acetaldehyde. Acetaldehyde + Pyruvate <=> 4-Hydroxy-2-oxopentanoate (R00750, EC 4.1.3.39). Catalysed by 4-hydroxy 2-oxovalerate aldolase: ACS15_4683; 4-hydroxy-2-oxovalerate/4-hydroxy-2-oxohexanoate aldolase: ACS15_4356.
7) Acetaldehyde <=> Acetyl-CoA. Acetaldehyde + CoA + NAD+ <=> Acetyl-CoA + NADH + H+ (R00228, EC 1.2.1.10). Catalysed by acetaldehyde dehydrogenase: ACS15_4684; acetaldehyde/propanal dehydrogenase: ACS15_4355.
8) New starting compound: 4-Methylcatechol <=> 2-Hydroxy-5-methyl-cis,cis-muconic semialdehyde. Reaction R05295. No gene is listed for this step.
9) 2-Hydroxy-5-methyl-cis,cis-muconic semialdehyde <=> 2-Hydroxy-5-methyl-cis,cis-muconate. 2-Hydroxy-5-methyl-cis,cis-muconic semialdehyde + NAD+ + H2O <=> 2-Hydroxy-5-methyl-cis,cis-muconate + NADH + H+ (R05353, EC 1.2.1.85). Catalysed by aminomuconate-semialdehyde/2-hydroxymuconate-6-semialdehyde dehydrogenase: ACS15_4686.
10) 2-Hydroxy-5-methyl-cis,cis-muconate <=> 2-Oxo-5-methyl-cis-muconate (R05389, EC 5.3.2.6). Catalysed by 4-oxalocrotonate tautomerase: dmpI, ACS15_5397.
11) 2-Oxo-5-methyl-cis-muconate <=> 2-Hydroxy-cis-hex-2,4-dienoate. 2-Oxo-5-methyl-cis-muconate <=> 2-Hydroxy-cis-hex-2,4-dienoate + CO2 (R05374, EC 4.1.1.77). Catalysed by 2-oxo-3-hexenedioate decarboxylase: amnE.
12) 2-Hydroxy-cis-hex-2,4-dienoate <=> 4-Hydroxy-2-oxohexanoic acid. 2-Hydroxy-cis-hex-2,4-dienoate + H2O <=> 4-Hydroxy-2-oxohexanoic acid (R05864, EC 4.2.1.132). Catalysed by 2-oxopent-4-enoate/cis-2-oxohex-4-enoate hydratase: dmpE.
13) 4-Hydroxy-2-oxohexanoic acid <=> Pyruvate + Propanal. Propanal + Pyruvate <=> 4-Hydroxy-2-oxohexanoic acid (R05298, EC 4.1.3.43). Catalysed by 4-hydroxy-2-oxovalerate/4-hydroxy-2-oxohexanoate aldolase: ACS15_4356.
14) Propanal <=> Propanoyl-CoA. Propanal + NAD+ + CoA <=> Propanoyl-CoA + NADH + H+ (R09097, EC 1.2.1.87). Catalysed by acetaldehyde/propanal dehydrogenase: ACS15_4355.

## Pentose phosphate pathway (Pentose phosphate cycle) (module M00004, partly present)
1) beta-D-Glucose 6-phosphate <=> D-Glucono-1,5-lactone 6-phosphate. Reaction R02736 (zwf), as in step 1 of module M00008. Alternatively: beta-D-Glucose 6-phosphate + NAD+ <=> D-Glucono-1,5-lactone 6-phosphate + NADH + H+ (R10907, EC 1.1.1.363). Catalysed by glucose-6-phosphate 1-dehydrogenase: zwf.
2) D-Glucono-1,5-lactone 6-phosphate <=> 6-Phospho-D-gluconate. Reaction R02035 (pgl, ACS15_3848), as in step 2 of module M00008.
3) 6-Phospho-D-gluconate <=> D-Ribulose 5-phosphate. Reaction R01528 or R10221. No gene is listed for this step.
4) D-Ribulose 5-phosphate <=> D-Xylulose 5-phosphate. Reaction R01529 (rpe), as in step 4 of module M00007.
5) From the product of step 3: D-Ribulose 5-phosphate <=> D-Ribose 5-phosphate. Reaction R01056 (rpiA), as in step 5 of module M00007.
6) D-Ribose 5-phosphate + D-Xylulose 5-phosphate <=> Sedoheptulose 7-phosphate + D-Glyceraldehyde 3-phosphate. Reaction R01641 (tkt), as in step 3 of module M00007.
7) Sedoheptulose 7-phosphate + D-Glyceraldehyde 3-phosphate <=> D-Erythrose 4-phosphate + D-Fructose 6-phosphate. Reaction R08575 (tal), as in step 2 of module M00007.
8) D-Erythrose 4-phosphate + D-Xylulose 5-phosphate <=> D-Fructose 6-phosphate + D-Glyceraldehyde 3-phosphate. Reaction R01067 (tkt), as in step 1 of module M00007.
9) D-Fructose 6-phosphate <=> alpha-D-Glucose 6-phosphate. alpha-D-Glucose 6-phosphate <=> D-Fructose 6-phosphate (R13199, EC 5.3.1.9). Catalysed by glucose-6-phosphate isomerase: ACS15_1630.
10) alpha-D-Glucose 6-phosphate <=> beta-D-Glucose 6-phosphate (R02739, EC 5.3.1.9). Catalysed by glucose-6-phosphate isomerase: ACS15_1630.

## KDO2-lipid A biosynthesis, Raetz pathway, LpxL-LpxM type (module M00060, partly present)
1) UDP-N-acetyl-alpha-D-glucosamine <=> UDP-3-O-(3-hydroxytetradecanoyl)-N-acetylglucosamine. (3R)-3-Hydroxytetradecanoyl-[acyl-carrier protein] + UDP-N-acetyl-alpha-D-glucosamine <=> Acyl-carrier protein + UDP-3-O-(3-hydroxytetradecanoyl)-N-acetylglucosamine (R04567, EC 2.3.1.129). Catalysed by UDP-N-acetylglucosamine acyltransferase: lpxA (ACS15_1938).
2) UDP-3-O-(3-hydroxytetradecanoyl)-N-acetylglucosamine <=> UDP-3-O-(3-hydroxytetradecanoyl)-D-glucosamine. UDP-3-O-(3-hydroxytetradecanoyl)-N-acetylglucosamine + H2O <=> UDP-3-O-(3-hydroxytetradecanoyl)-D-glucosamine + Acetate (R04587, EC 3.5.1.108). Catalysed by UDP-3-O-[3-hydroxymyristoyl] N-acetylglucosamine deacetylase: ACS15_2537, lpxC (ACS15_3135).
3) UDP-3-O-(3-hydroxytetradecanoyl)-D-glucosamine <=> UDP-2,3-bis(3-hydroxytetradecanoyl)glucosamine. UDP-3-O-(3-hydroxytetradecanoyl)-D-glucosamine + (3R)-3-Hydroxytetradecanoyl-[acyl-carrier protein] <=> UDP-2,3-bis(3-hydroxytetradecanoyl)glucosamine + Acyl-carrier protein (R04550, EC 2.3.1.191). Catalysed by UDP-3-O-[3-hydroxymyristoyl] glucosamine N-acyltransferase: lpxD (ACS15_1940).
4) UDP-2,3-bis(3-hydroxytetradecanoyl)glucosamine <=> Lipid X. UDP-2,3-bis(3-hydroxytetradecanoyl)glucosamine + H2O <=> UMP + Lipid X (R04549, EC 3.6.1.54). Catalysed by UDP-2,3-diacylglucosamine hydrolase: lpxH (ACS15_2236).
5) UDP-2,3-bis(3-hydroxytetradecanoyl)glucosamine + Lipid X <=> Lipid A disaccharide. UDP-2,3-bis(3-hydroxytetradecanoyl)glucosamine + Lipid X <=> UDP + Lipid A disaccharide (R04606, EC 2.4.1.182). Catalysed by lipid-A-disaccharide synthase: lpxB (ACS15_1937).
6) Lipid A disaccharide <=> 2,3,2'3'-Tetrakis(3-hydroxytetradecanoyl)-D-glucosaminyl-1,6-beta-D-glucosamine 1,4'-bisphosphate. ATP + Lipid A disaccharide <=> ADP + 2,3,2'3'-Tetrakis(3-hydroxytetradecanoyl)-D-glucosaminyl-1,6-beta-D-glucosamine 1,4'-bisphosphate (R04657, EC 2.7.1.130). Catalysed by tetraacyldisaccharide 4'-kinase: lpxK (ACS15_2829).
7) 2,3,2'3'-Tetrakis(3-hydroxytetradecanoyl)-D-glucosaminyl-1,6-beta-D-glucosamine 1,4'-bisphosphate <=> 3-Deoxy-D-manno-octulosonyl-lipid IV(A). 2,3,2'3'-Tetrakis(3-hydroxytetradecanoyl)-D-glucosaminyl-1,6-beta-D-glucosamine 1,4'-bisphosphate + CMP-3-deoxy-D-manno-octulosonate <=> 3-Deoxy-D-manno-octulosonyl-lipid IV(A) + CMP (R04658, EC 2.4.99.12). Catalysed by 3-deoxy-D-manno-octulosonic-acid transferase: ACS15_0780.
8) 3-Deoxy-D-manno-octulosonyl-lipid IV(A) <=> KDO2-lipid IVA. 3-Deoxy-D-manno-octulosonyl-lipid IV(A) + CMP-3-deoxy-D-manno-octulosonate <=> KDO2-lipid IVA + CMP (R05074, EC 2.4.99.13). Catalysed by 3-deoxy-D-manno-octulosonic-acid transferase: ACS15_0780.
9) KDO2-lipid IVA <=> Lauroyl-KDO2-lipid IV(A). Dodecanoyl-[acyl-carrier protein] + KDO2-lipid IVA <=> Lauroyl-KDO2-lipid IV(A) + Acyl-carrier protein (R05146, EC 2.3.1.241). Catalysed by Kdo2-lipid IVA lauroyltransferase/acyltransferase: ACS15_0050, ACS15_0051.
10) Lauroyl-KDO2-lipid IV(A) <=> KDO2-lipid A. Reaction R05075. No gene is listed for this step.

## Methionine biosynthesis, aspartate => homoserine => methionine (module M00017, partly present)
1) L-Aspartate <=> 4-Phospho-L-aspartate. Reaction R00480 (ACS15_2228), as in step 1 of module M00016.
2) 4-Phospho-L-aspartate <=> L-Aspartate 4-semialdehyde. Reaction R02291 (asd), as in step 2 of module M00016.
3) L-Aspartate 4-semialdehyde <=> L-Homoserine. Reaction R01773 (ACS15_2041), as in step 3 of module M00018. Alternatively: Reaction R01775 (ACS15_2041), as in step 3 of module M00018.
4) L-Homoserine <=> O-Succinyl-L-homoserine. Succinyl-CoA + L-Homoserine <=> CoA + O-Succinyl-L-homoserine (R01777, EC 2.3.1.46). Catalysed by homoserine O-acetyltransferase/O-succinyltransferase: metX (ACS15_3875).
5) O-Succinyl-L-homoserine <=> L-Cystathionine. Reaction R03260. No gene is listed for this step.
6) From the product of step 3: L-Homoserine <=> O-Phospho-L-homoserine. Reaction R01771 (thrB), as in step 4 of module M00018.
7) O-Phospho-L-homoserine <=> L-Cystathionine. Reaction R13363. No gene is listed for this step.
8) L-Cystathionine <=> L-Homocysteine. L-Cystathionine + H2O <=> L-Homocysteine + Ammonia + Pyruvate (R01286, EC 4.4.1.13). Catalysed by cysteine-S-conjugate beta-lyase: ACS15_1580, ACS15_4242, ACS15_4708, ACS15_4875.
9) L-Homocysteine <=> L-Methionine. 5-Methyltetrahydrofolate + L-Homocysteine <=> Tetrahydrofolate + L-Methionine (R00946, EC 2.1.1.13). Catalysed by 5-methyltetrahydrofolate--homocysteine methyltransferase: metH (ACS15_0216), ACS15_0218. Alternatively: 5-Methyltetrahydropteroyltri-L-glutamate + L-Homocysteine <=> Tetrahydropteroyltri-L-glutamate + L-Methionine (R04405, EC 2.1.1.14). Catalysed by 5-methyltetrahydropteroyltriglutamate--homocysteine methyltransferase: ACS15_4279, ACS15_4669.

## Reductive citrate cycle (Arnon-Buchanan cycle) (module M00173, partly present)
1) Acetyl-CoA <=> Pyruvate. Reaction R01196 or R10866. No gene is listed for this step.
2) Pyruvate <=> Phosphoenolpyruvate. ATP + Pyruvate + H2O <=> AMP + Phosphoenolpyruvate + Orthophosphate (R00199, EC 2.7.9.2). Catalysed by pyruvate, water dikinase: ppsA (ACS15_1930).
3) Phosphoenolpyruvate <=> Oxaloacetate. Orthophosphate + Oxaloacetate <=> H2O + Phosphoenolpyruvate + CO2 (R00345, EC 4.1.1.31). Catalysed by phosphoenolpyruvate carboxylase: ACS15_2600.
4) Oxaloacetate <=> (S)-Malate. Reaction R00342 (mdh), as in step 10 of module M00009.
5) (S)-Malate <=> Fumarate. Reaction R01082 (ACS15_1219, fumC), as in step 9 of module M00009.
6) Fumarate <=> Succinate. Reaction R02164 (sdhA, ACS15_1175, sdhC, sdhD), as in step 8 of module M00009.
7) Succinate <=> Succinyl-CoA. Reaction R00405 (sucD, sucC), as in step 7 of module M00009.
8) Succinyl-CoA <=> 2-Oxoglutarate. Reaction R01197. No gene is listed for this step.
9) 2-Oxoglutarate <=> Isocitrate. Reaction R00267 (icd), as in step 3 of module M00009.
10) Isocitrate <=> cis-Aconitate. Reaction R01900 (acnB, acnA), as in step 2 of module M00009.
11) cis-Aconitate <=> Citrate. Reaction R01325 (acnB, acnA), as in step 2 of module M00009.
12) Citrate <=> (3S)-Citryl-CoA. Reaction R01322. No gene is listed for this step.
13) (3S)-Citryl-CoA <=> Oxaloacetate + Acetyl-CoA. Reaction R00354. No gene is listed for this step.

## Pimeloyl-ACP biosynthesis, BioC-BioH pathway, malonyl-ACP => pimeloyl-ACP (module M00572, partly present)
1) Malonyl-[acyl-carrier protein] <=> Malonyl-[acp] methyl ester. S-Adenosyl-L-methionine + Malonyl-[acyl-carrier protein] <=> S-Adenosyl-L-homocysteine + Malonyl-[acp] methyl ester (R09543, EC 2.1.1.197). Catalysed by malonyl-CoA O-methyltransferase: ACS15_0323.
2) Malonyl-[acp] methyl ester <=> 3-Ketoglutaryl-[acp] methyl ester. Malonyl-[acp] methyl ester + Malonyl-[acyl-carrier protein] <=> 3-Ketoglutaryl-[acp] methyl ester + CO2 + Acyl-carrier protein (R10115, EC 2.3.1.179, 2.3.1.41). Catalysed by 3-oxoacyl-[acyl-carrier-protein] synthase I: ACS15_0415; 3-oxoacyl-[acyl-carrier-protein] synthase II: fabF.
3) 3-Ketoglutaryl-[acp] methyl ester <=> 3-Hydroxyglutaryl-[acp] methyl ester. 3-Ketoglutaryl-[acp] methyl ester + NADPH + H+ <=> 3-Hydroxyglutaryl-[acp] methyl ester + NADP+ (R10116, EC 1.1.1.100). Catalysed by 3-oxoacyl-[acyl-carrier protein] reductase: ACS15_0552, ACS15_1001, fabG, ACS15_2594, ACS15_5129, ACS15_5193.
4) 3-Hydroxyglutaryl-[acp] methyl ester <=> Enoylglutaryl-[acp] methyl ester. 3-Hydroxyglutaryl-[acp] methyl ester <=> Enoylglutaryl-[acp] methyl ester + H2O (R10117, EC 4.2.1.59). Catalysed by 3-hydroxyacyl-[acyl-carrier-protein] dehydratase: fabZ.
5) Enoylglutaryl-[acp] methyl ester <=> Glutaryl-[acp] methyl ester. Enoylglutaryl-[acp] methyl ester + NADPH + H+ <=> Glutaryl-[acp] methyl ester + NADP+ (R10118, EC 1.3.1.10). Catalysed by enoyl-[acyl-carrier protein] reductase I: fabI.
6) Glutaryl-[acp] methyl ester <=> 3-Ketopimeloyl-[acp] methyl ester. Glutaryl-[acp] methyl ester + Malonyl-[acyl-carrier protein] <=> 3-Ketopimeloyl-[acp] methyl ester + CO2 + Acyl-carrier protein (R10119, EC 2.3.1.179, 2.3.1.41). Catalysed by 3-oxoacyl-[acyl-carrier-protein] synthase I: ACS15_0415; 3-oxoacyl-[acyl-carrier-protein] synthase II: fabF.
7) 3-Ketopimeloyl-[acp] methyl ester <=> 3-Hydroxypimeloyl-[acp] methyl ester. 3-Ketopimeloyl-[acp] methyl ester + NADPH + H+ <=> 3-Hydroxypimeloyl-[acp] methyl ester + NADP+ (R10120, EC 1.1.1.100). Catalysed by 3-oxoacyl-[acyl-carrier protein] reductase: ACS15_0552, ACS15_1001, fabG, ACS15_2594, ACS15_5129, ACS15_5193.
8) 3-Hydroxypimeloyl-[acp] methyl ester <=> Enoylpimeloyl-[acp] methyl ester. 3-Hydroxypimeloyl-[acp] methyl ester <=> Enoylpimeloyl-[acp] methyl ester + H2O (R10121, EC 4.2.1.59). Catalysed by 3-hydroxyacyl-[acyl-carrier-protein] dehydratase: fabZ.
9) Enoylpimeloyl-[acp] methyl ester <=> Pimeloyl-[acyl-carrier protein] methyl ester. Enoylpimeloyl-[acp] methyl ester + NADPH + H+ <=> Pimeloyl-[acyl-carrier protein] methyl ester + NADP+ (R10122, EC 1.3.1.10). Catalysed by enoyl-[acyl-carrier protein] reductase I: fabI.
10) Pimeloyl-[acyl-carrier protein] methyl ester <=> Pimeloyl-[acyl-carrier protein]. Reaction R09725. No gene is listed for this step.

## Riboflavin biosynthesis, plants and bacteria, GTP => riboflavin/FMN/FAD (module M00125, partly present)
1) GTP <=> 2,5-Diamino-6-(5-phospho-D-ribosylamino)pyrimidin-4(3H)-one. GTP + 4 H2O <=> Formate + 2,5-Diamino-6-(5-phospho-D-ribosylamino)pyrimidin-4(3H)-one + 2 Orthophosphate (R00425, EC 3.5.4.25). Catalysed by 3,4-dihydroxy 2-butanone 4-phosphate synthase / GTP cyclohydrolase II: ACS15_0816, ACS15_4401.
2) 2,5-Diamino-6-(5-phospho-D-ribosylamino)pyrimidin-4(3H)-one <=> 5-Amino-6-(5'-phosphoribosylamino)uracil. 2,5-Diamino-6-(5-phospho-D-ribosylamino)pyrimidin-4(3H)-one + H2O <=> 5-Amino-6-(5'-phosphoribosylamino)uracil + Ammonia (R03459, EC 3.5.4.26). Catalysed by diaminohydroxyphosphoribosylaminopyrimidine deaminase / 5-amino-6-(5-phosphoribosylamino)uracil reductase: ribD (ACS15_0818).
3) 5-Amino-6-(5'-phosphoribosylamino)uracil <=> 5-Amino-6-(5'-phospho-D-ribitylamino)uracil. 5-Amino-6-(5'-phospho-D-ribitylamino)uracil + NADP+ <=> 5-Amino-6-(5'-phosphoribosylamino)uracil + NADPH + H+ (R03458, EC 1.1.1.193). Catalysed by diaminohydroxyphosphoribosylaminopyrimidine deaminase / 5-amino-6-(5-phosphoribosylamino)uracil reductase: ribD.
4) 5-Amino-6-(5'-phospho-D-ribitylamino)uracil <=> 5-Amino-6-(1-D-ribitylamino)uracil. Reaction R07280. No gene is listed for this step.
5) New starting compound: D-Ribulose 5-phosphate <=> L-3,4-Dihydroxybutan-2-one 4-phosphate. D-Ribulose 5-phosphate <=> L-3,4-Dihydroxybutan-2-one 4-phosphate + Formate (R07281, EC 4.1.99.12). Catalysed by 3,4-dihydroxy 2-butanone 4-phosphate synthase: ACS15_4115; 3,4-dihydroxy 2-butanone 4-phosphate synthase / GTP cyclohydrolase II: ACS15_0816, ACS15_4401.
6) 5-Amino-6-(1-D-ribitylamino)uracil + L-3,4-Dihydroxybutan-2-one 4-phosphate <=> 6,7-Dimethyl-8-(D-ribityl)lumazine. 5-Amino-6-(1-D-ribitylamino)uracil + L-3,4-Dihydroxybutan-2-one 4-phosphate <=> 6,7-Dimethyl-8-(D-ribityl)lumazine + 2 H2O + Orthophosphate (R04457, EC 2.5.1.78). Catalysed by 6,7-dimethyl-8-ribityllumazine synthase: ribH (ACS15_0815).
7) 6,7-Dimethyl-8-(D-ribityl)lumazine <=> Riboflavin. 2 6,7-Dimethyl-8-(D-ribityl)lumazine <=> Riboflavin + 5-Amino-6-(1-D-ribitylamino)uracil (R00066, EC 2.5.1.9). Catalysed by riboflavin synthase: ribE (ACS15_0817).
8) Riboflavin <=> FMN. ATP + Riboflavin <=> ADP + FMN (R00549, EC 2.7.1.26). Catalysed by riboflavin kinase / FMN adenylyltransferase: ribF (ACS15_2748).
9) FMN <=> FAD. ATP + FMN <=> Diphosphate + FAD (R00161, EC 2.7.7.2). Catalysed by riboflavin kinase / FMN adenylyltransferase: ribF.

## Ubiquinone biosynthesis, prokaryotes, chorismate (+ polyprenyl-PP) => ubiquinol (module M00117, partly present)
1) Chorismate <=> 4-Hydroxybenzoate. 4-Hydroxybenzoate + Pyruvate <=> Chorismate (R01302, EC 4.1.3.40). Catalysed by chorismate lyase: ACS15_3062.
2) 4-Hydroxybenzoate + all-trans-Polyprenyl diphosphate <=> 4-Hydroxy-3-polyprenylbenzoate. all-trans-Polyprenyl diphosphate + 4-Hydroxybenzoate <=> 4-Hydroxy-3-polyprenylbenzoate + Diphosphate (R05000, EC 2.5.1.39). Catalysed by 4-hydroxybenzoate polyprenyltransferase: ubiA (ACS15_2933).
3) 4-Hydroxy-3-polyprenylbenzoate <=> 2-Polyprenylphenol. 2-Polyprenylphenol + CO2 <=> 4-Hydroxy-3-polyprenylbenzoate (R04985, EC 4.1.1.98). Catalysed by 4-hydroxy-3-polyprenylbenzoate decarboxylase: ACS15_0810; flavin prenyltransferase: ACS15_3222, ACS15_5703.
4) 2-Polyprenylphenol <=> 2-Polyprenyl-6-hydroxyphenol. Reaction R08768. No gene is listed for this step.
5) 2-Polyprenyl-6-hydroxyphenol <=> 2-Polyprenyl-6-methoxyphenol. 2-Polyprenyl-6-hydroxyphenol + S-Adenosyl-L-methionine <=> 2-Polyprenyl-6-methoxyphenol + S-Adenosyl-L-homocysteine (R08769, EC 2.1.1.222). Catalysed by 2-polyprenyl-6-hydroxyphenyl methylase / 3-demethylubiquinone-9 3-methyltransferase: ubiG (ACS15_2510).
6) 2-Polyprenyl-6-methoxyphenol <=> 2-Methoxy-6-all-trans-polyprenyl-1,4-benzoquinol. 2-Polyprenyl-6-methoxyphenol + Oxygen <=> 2-Methoxy-6-all-trans-polyprenyl-1,4-benzoquinol + H2O (R12658, EC 1.14.13.-). Catalysed by 2-octaprenyl-6-methoxyphenol hydroxylase: ACS15_0513.
7) 2-Methoxy-6-all-trans-polyprenyl-1,4-benzoquinol <=> 5-Methoxy-2-methyl-3-(all-trans-polyprenyl)benzene-1,4-diol. S-Adenosyl-L-methionine + 2-Methoxy-6-all-trans-polyprenyl-1,4-benzoquinol <=> S-Adenosyl-L-homocysteine + 5-Methoxy-2-methyl-3-(all-trans-polyprenyl)benzene-1,4-diol (R09737, EC 2.1.1.201). Catalysed by demethylmenaquinone methyltransferase / 2-methoxy-6-polyprenyl-1,4-benzoquinol methylase: ACS15_0454.
8) 5-Methoxy-2-methyl-3-(all-trans-polyprenyl)benzene-1,4-diol <=> 3-Demethylubiquinol. 5-Methoxy-2-methyl-3-(all-trans-polyprenyl)benzene-1,4-diol + Reduced acceptor + Oxygen <=> 3-Demethylubiquinol + Acceptor + H2O (R12067, EC 1.14.99.60). Catalysed by 3-demethoxyubiquinol 3-hydroxylase: ACS15_3152.
9) 3-Demethylubiquinol <=> Ubiquinol. S-Adenosyl-L-methionine + 3-Demethylubiquinol <=> S-Adenosyl-L-homocysteine + Ubiquinol (R12657, EC 2.1.1.64). Catalysed by 2-polyprenyl-6-hydroxyphenyl methylase / 3-demethylubiquinone-9 3-methyltransferase: ubiG.

## C5 isoprenoid biosynthesis, non-mevalonate pathway (module M00096, partly present)
1) D-Glyceraldehyde 3-phosphate + Pyruvate <=> 1-Deoxy-D-xylulose 5-phosphate. Pyruvate + D-Glyceraldehyde 3-phosphate <=> 1-Deoxy-D-xylulose 5-phosphate + CO2 (R05636, EC 2.2.1.7). Catalysed by 1-deoxy-D-xylulose-5-phosphate synthase: dxs (ACS15_0949).
2) 1-Deoxy-D-xylulose 5-phosphate <=> 2-C-Methyl-D-erythritol 4-phosphate. 2-C-Methyl-D-erythritol 4-phosphate + NADP+ <=> 1-Deoxy-D-xylulose 5-phosphate + NADPH + H+ (R05688, EC 1.1.1.267). Catalysed by 1-deoxy-D-xylulose-5-phosphate reductoisomerase: dxr (ACS15_1944).
3) 2-C-Methyl-D-erythritol 4-phosphate <=> 4-(Cytidine 5'-diphospho)-2-C-methyl-D-erythritol. 2-C-Methyl-D-erythritol 4-phosphate + CTP <=> 4-(Cytidine 5'-diphospho)-2-C-methyl-D-erythritol + Diphosphate (R05633, EC 2.7.7.60). Catalysed by 2-C-methyl-D-erythritol 4-phosphate cytidylyltransferase: ispD (ACS15_1584).
4) 4-(Cytidine 5'-diphospho)-2-C-methyl-D-erythritol <=> 2-Phospho-4-(cytidine 5'-diphospho)-2-C-methyl-D-erythritol. 4-(Cytidine 5'-diphospho)-2-C-methyl-D-erythritol + ATP <=> 2-Phospho-4-(cytidine 5'-diphospho)-2-C-methyl-D-erythritol + ADP (R05634, EC 2.7.1.148). Catalysed by 4-diphosphocytidyl-2-C-methyl-D-erythritol kinase: ispE (ACS15_0360).
5) 2-Phospho-4-(cytidine 5'-diphospho)-2-C-methyl-D-erythritol <=> 2-C-Methyl-D-erythritol 2,4-cyclodiphosphate. 2-Phospho-4-(cytidine 5'-diphospho)-2-C-methyl-D-erythritol <=> 2-C-Methyl-D-erythritol 2,4-cyclodiphosphate + CMP (R05637, EC 4.6.1.12). Catalysed by 2-C-methyl-D-erythritol 2,4-cyclodiphosphate synthase: ispF (ACS15_1585).
6) 2-C-Methyl-D-erythritol 2,4-cyclodiphosphate <=> 1-Hydroxy-2-methyl-2-butenyl 4-diphosphate. 2-C-Methyl-D-erythritol 2,4-cyclodiphosphate + 2 Reduced ferredoxin <=> 1-Hydroxy-2-methyl-2-butenyl 4-diphosphate + H2O + 2 Oxidized ferredoxin (R08689, EC 1.17.7.1). Catalysed by (E)-4-hydroxy-3-methylbut-2-enyl-diphosphate synthase: ispG (ACS15_2151). Alternatively: 1-Hydroxy-2-methyl-2-butenyl 4-diphosphate + H2O + Oxidized flavodoxin <=> 2-C-Methyl-D-erythritol 2,4-cyclodiphosphate + Reduced flavodoxin (R10859, EC 1.17.7.3). Catalysed by (E)-4-hydroxy-3-methylbut-2-enyl-diphosphate synthase: ispG.
